Phycisphaera-mikurensis (paromita98/RECONSTRUCTION-OF-GENOME-SCALE-METABOLIC-MODEL): glycerol-3-phosphate to fumarate electron transfer
Organism: Phycisphaera mikurensis
13 reactions and 2 genes.

- Glycerol-3-phosphate + Menaquinone 7 -> Glycerone-phosphate + mql7 in the cytosol. glycerol-3-phosphate dehydrogenase (menaquinone 7) (EC 1.1.5.3), no gene assigned.
- Glycerol-3-phosphate + Ubiquinone-8 -> Glycerone-phosphate + Ubiquinol-8 in the cytosol. sn-glycerol 3-phosphate:ubiquinone-8 oxidoreductase (EC 1.1.5.3), no gene assigned.
- Glycerol-3-phosphate + methylmenaquinone 7 -> Glycerone-phosphate + methymenaquinol 7 in the cytosol. glycerol-3-phosphate dehydrogenase (methylmenaquinone 7) (EC 1.1.5.3), no gene assigned.
- Glycerol-3-phosphate + Q -> Glycerone-phosphate + QH2 in the cytosol. sn-glycerol 3-phosphate:ubiquinone oxidoreductase (EC 1.1.5.3), no gene assigned.
- Glycerol-3-phosphate + Chinone -> Glycerone-phosphate + Quinol in the cytosol. sn-glycerol 3-phosphate:quinone oxidoreductase (EC 1.1.5.3), no gene assigned.
- Fumarate + Menaquinol 8 -> Succinate + Menaquinone 8 in the cytosol. fumarate reductase (EC 1.3.5.1), encoded by NC_017080_1_1790169_1789537 or NC_017080_1_2702126_2700492.
- Succinate + Ubiquinone-8 -> Fumarate + Ubiquinol-8 in the cytosol. fumarate reductase complex (i.e. FRD, involved in anaerobic respiration, repressed in aerobic respiration) (EC 1.3.5.1), encoded by NC_017080_1_1790169_1789537 or NC_017080_1_2702126_2700492.
- Fumarate + 2-Demethylmenaquinol 8 -> Succinate + 2-Demethylmenaquinone 8 in the cytosol. fumarate reductase (EC 1.3.5.1), encoded by NC_017080_1_1790169_1789537 or NC_017080_1_2702126_2700492.
- Succinate + Ubiquinone-6 -> Fumarate + Ubiquinol-6 in the cytosol. Succinic dehydrogenase (EC 1.3.5.1), encoded by NC_017080_1_1790169_1789537 or NC_017080_1_2702126_2700492.
- Fumarate [cytosol] + mql7 [extracellular space] <-> Succinate [cytosol] + Menaquinone 7 [extracellular space]. succinate dehydrogenase (menaquinol 7:0 proton) (EC 1.3.5.1), encoded by NC_017080_1_1790169_1789537 or NC_017080_1_2702126_2700492.
- Fumarate [cytosol] + methymenaquinol 7 [extracellular space] -> Succinate [cytosol] + methylmenaquinone 7 [extracellular space]. succinate dehydrogenase (methylmenaquinol 7: 0proton) (EC 1.3.5.1), encoded by NC_017080_1_1790169_1789537 or NC_017080_1_2702126_2700492.
- Glycerol-3-phosphate + 2-Demethylmenaquinone 8 -> Glycerone-phosphate + 2-Demethylmenaquinol 8 in the cytosol. anaerobic glycerol-3-phosphate dehydrogenase (EC 1.1.5.3), no gene assigned.
- Glycerol-3-phosphate + Menaquinone 8 -> Glycerone-phosphate + Menaquinol 8 in the cytosol. glycerol-3-phosphate dehydrogenase (menaquinone-8) (EC 1.1.5.3), no gene assigned.